Vancomycin resistance - Cereibacter sphaeroides ATCC 17025
KEGG pathway rsq01502
Organism: Cereibacter sphaeroides ATCC 17025 (Prokaryotes > Bacteria > Alphaproteobacteria > Cereibacter)
The steps and any description are KEGG's general ones. This genome's genes are matched to them by orthology.
Class: Human Diseases > Drug resistance: antimicrobial

Genes:
  Rsph17025_0697: D-alanine--D-alanine ligase [K01921; EC 6.3.2.4]
  Rsph17025_1068: alanine racemase [K01775; EC 5.1.1.1]
  Rsph17025_0687: UDP-N-acetylmuramoylalanyl-D-glutamyl-2,6-diaminopimelate--D-alanyl-D-alanyl ligase [K01929; EC 6.3.2.10]
  Rsph17025_0688: Phospho-N-acetylmuramoyl-pentapeptide-transferase [K01000; EC 2.7.8.13]
  Rsph17025_0693: UDP-N-acetylglucosamine--N-acetylmuramyl-(pentapeptide) pyrophosphoryl-undecaprenol N-acetylglucosamine transferase [K02563; EC 2.4.1.227]
